Reactions with no subsystem in Ralstonia metallidurans (strain CH34 / ATCC 43123 / DSM 2839) (part 8 of 8)
Subsystem of Path2Models BMID000000140463, a genome-scale metabolic model of Ralstonia metallidurans (strain CH34 / ATCC 43123 / DSM 2839). It holds 964 reactions and 1027 genes.

reaction | equation | compartment | EC | gene rule | PMID
MNXR1156_i: Choline sulfate sulfohydrolase | H(+) + sulfate + choline <-> choline sulfate + H2O | intracellular | 3.1.6.6 | MetaCyc_GJ5G_1890_MONOMER | -
MNXR21031_i | (5-hydroxyindol-3-yl)acetaldehyde + L-cysteine zwitterion <-> 5-hydroxyindole thiazolidine carboxylate + H2O | intracellular | - | - | -
MNXR21811_i | 3 H2O + [DsrC] persulfide <-> HSO(3)(-) + a DsrC protein with an intramolecular disulfide bond | intracellular | 1.8.99.1 | - | -
MNXR23192_i | H(+) + HSO(3)(-) <-> HSO(3)(-) | intracellular | - | - | -
MNXR30608_i: citrate hydroxymutase | isocitrate(3-) <-> citrate | intracellular | 4.2.1.3 | Rmet_1585 or Rmet_2492 or Rmet_5296 | -
MNXR6217_i: 3-isopropylmalate dehydratase | (2S)-2-isopropylmalate(2-) <-> (2R,3S)-3-isopropylmalate(2-) | intracellular | 4.2.1.33 | Rmet_0200 or Rmet_2475 or Rmet_4273 or Rmet_5868 or Rmet_0201 or Rmet_2473 or Rmet_4274 or Rmet_5867 or MetaCyc_GJ5G_3927_MONOMER or MetaCyc_GJ5G_3928_MONOMER or MetaCyc_GJ5G_4711_MONOMER or MetaCyc_GJ5G_4712_MONOMER or MetaCyc_GJ5G_205_MONOMER or MetaCyc_GJ5G_206_MONOMER or MetaCyc_GJ5G_2631_MONOMER or MetaCyc_GJ5G_2633_MONOMER | -
MNXR61477_i | H2O + an (S)-2-haloacid <-> (R)-2-hydroxyacid + halide | intracellular | 3.8.1.10, 3.8.1.2 | MetaCyc_GJ5G_6318_MONOMER | -
MNXR37147_i | glycolate + halide <-> a haloacetate + H2O | intracellular | 3.8.1.3 | MetaCyc_GJ5G_131_MONOMER or MetaCyc_GJ5G_207_MONOMER | -
MNXR63871_i | ADP + single-stranded DNA + phosphate <-> a supercoiled duplex DNA + ATP | intracellular | - | MetaCyc_GJ5G_237_MONOMER or MetaCyc_GJ5G_2083_MONOMER or MetaCyc_GJ5G_2256_MONOMER or MetaCyc_GJ5G_3140_MONOMER or MetaCyc_GJ5G_3556_MONOMER | -
MNXR21218_i | H2O + phenoxy radical VI <-> 2 H(+) + phenoxy radical VII + hydrogen peroxide | intracellular | 1.11.2.- | MetaCyc_GJ5G_4252_MONOMER | -
MNXR21219_i | H2O + phenoxy radical VI <-> phenoxy radical VIII + hydrogen peroxide | intracellular | 1.11.2.- | MetaCyc_GJ5G_4252_MONOMER | -
MNXR56026_i | H(+) + UDP-N-acetylmuramoyl-L-alanyl-D-gamma-glutamyl-meso-2,6-diaminoheptanedioate(4-) + ADP + phosphate <-> ATP + UDP-N-acetyl-alpha-D-muramate + L-Ala-D-Glu-meso-A2pm | intracellular | 6.3.2.- | MetaCyc_GJ5G_3265_MONOMER | -
MNXR24324_i | AMP + RNase II substrate with no poly-A tail <-> RNase II poly-A substrate mRNA | intracellular | 3.1.13.1 | MetaCyc_GJ5G_809_MONOMER or MetaCyc_GJ5G_3261_MONOMER | -
MNXR24206_i | an insertion sequence element IS30 <-> an insertion sequence IS30 with integrated transposon | intracellular | 2.7.7.- | MetaCyc_GJ5G_6686_MONOMER or MetaCyc_GJ5G_4469_MONOMER or MetaCyc_GJ5G_5456_MONOMER or MetaCyc_GJ5G_1831_MONOMER or MetaCyc_GJ5G_3213_MONOMER | -
MNXR62584_i | 5-chlorohydroxyquinol + FAD <-> 5-chlorohydroxyquinone + FADH2 | intracellular | 1.3.8.- | - | -
MNXR24190_i | a 3' half-tRNA molecule with a hydroxyl on its 5' end <-> a ligated tRNA | intracellular | 6.5.1.- | MetaCyc_GJ5G_3978_MONOMER | -
MNXR36219_i | 2'-deoxynucleoside 5'-phosphate (0) + ADP <-> ATP + deoxyribonucleoside | intracellular | 2.7.1.145 | MetaCyc_GJ5G_3113_MONOMER | -
MNXR11325_i | H(+) + GMP(3-) + adenosylcobalamin 5'-phosphate <-> adenosylcobinamide-GDP + alpha-ribazole 5'-phosphate(2-) | intracellular | 2.7.8.26 | MetaCyc_GJ5G_2973_MONOMER | -
MNXR63918_i | H2O + 3-trans,5-cis-tetradecadienoyl-CoA <-> H(+) + CoA + 3-trans,5-cis-tetradecadienoate | intracellular | 3.1.2.- | MetaCyc_GJ5G_1975_MONOMER or MetaCyc_GJ5G_2860_MONOMER | -
MNXR63873_i | single-stranded DNA <-> a short RNA Segment | intracellular | 2.7.7.- | MetaCyc_GJ5G_2780_MONOMER or MetaCyc_GJ5G_2840_MONOMER | -
MNXR8829_i: cyclic bis(3->5')diguanylate 3-guanylylhydrolase | H2O + c-di-GMP(2-) <-> H(+) + pGpG(3-) | intracellular | 3.1.4.52 | MetaCyc_GJ5G_2387_MONOMER | -
MNXR20373_i | H(+) + alpha-D-galactose 1-phosphate(2-) + ADP <-> ATP + alpha-D-galactose | intracellular | 2.7.1.6 | - | -
MNXR8754_i | beta-D-galactose <-> alpha-D-galactose | intracellular | 5.1.3.3, 5.1.3.- | MetaCyc_GJ5G_2883_MONOMER | -
MNXR62348_i | a peptidoglycan dimer (meso-diaminopimelate containing) + 2 H2O <-> a peptidoglycan with D,D cross-links (meso-diaminopimelate containing) + 2 D-alanine zwitterion + Undecaprenyl diphosphate | intracellular | 3.4.16.4 | MetaCyc_GJ5G_230_MONOMER or MetaCyc_GJ5G_530_MONOMER or MetaCyc_GJ5G_1259_MONOMER | -
MNXR19855_i | D-alanine zwitterion + N-Acetyl-D-glucosaminyl-N-acetylmuramoyl-L-Ala-D-glutamyl-6-carboxy-L-lysine <-> N-Acetyl-D-glucosaminyl-N-acetylmuramoyl-L-Ala-D-glutamyl-6-carboxy-L-lysyl-D-alanine + H2O | intracellular | 3.4.17.13 | MetaCyc_GJ5G_1641_MONOMER | -
MNXR26737_i | H2O + L-alanyl-gamma-D-glutamyl-meso-diaminopimelate-D-alanine <-> L-alanyl-gamma-D-glutamyl-meso-diaminopimelate + D-alanine zwitterion | intracellular | 3.4.17.13 | MetaCyc_GJ5G_1641_MONOMER | -
MNXR62358_i | H(+) + a peptidoglycan with D,D cross-link (E. faecium) + 4 D-alanine zwitterion + Undecaprenyl diphosphate <-> 2 a peptidoglycan dimer (E. faeciums) + 3 H2O | intracellular | 3.4.16.4 | MetaCyc_GJ5G_230_MONOMER or MetaCyc_GJ5G_530_MONOMER or MetaCyc_GJ5G_1259_MONOMER | -
MNXR62357_i | H(+) + a peptidoglycan dimer (E. faeciums) + Undecaprenyl diphosphate <-> 2 N-acetylmuramoyl-L-alanyl-D-isoglutaminyl-N-(β-D-asparaginyl)-L-lysyl-D-alanyl-D-alanine-diphosphoundecaprenyl-N-acetylglucosamine | intracellular | 2.4.1.129 | MetaCyc_GJ5G_4414_MONOMER or MetaCyc_GJ5G_5309_MONOMER or MetaCyc_GJ5G_2282_MONOMER | -
MNXR62278_i | H(+) + a peptidoglycan with D,D cross-link (S. aureus) + 4 D-alanine zwitterion + Undecaprenyl diphosphate <-> 2 a peptidoglycan dimer (S. aureus) + 3 H2O | intracellular | 3.4.16.4 | MetaCyc_GJ5G_230_MONOMER or MetaCyc_GJ5G_530_MONOMER or MetaCyc_GJ5G_1259_MONOMER | -
MNXR62347_i | H(+) + a peptidoglycan dimer (S. aureus) + Undecaprenyl diphosphate <-> 2 undecaprenyldiphospho-N-acetyl-(N-acetylglucosaminyl)muramoyl-L-alanyl-D-isoglutaminyl-(glycyl)5-L-lysyl-D-alanyl-D-alanine | intracellular | 2.4.1.129 | MetaCyc_GJ5G_4414_MONOMER or MetaCyc_GJ5G_5309_MONOMER or MetaCyc_GJ5G_2282_MONOMER | -
MNXR19851_i | D-alanine zwitterion + a N-acetylglucosamine--N-acetylmuramyl-(tetrapeptide) pyrophosphoryl-undecaprenol <-> a lipid II + H2O | intracellular | 3.4.16.4 | MetaCyc_GJ5G_230_MONOMER or MetaCyc_GJ5G_530_MONOMER or MetaCyc_GJ5G_1259_MONOMER | -
MNXR21182_i | 4 H2O + 2 a peptidoglycan dimer (mycobacteria) <-> H(+) + a peptidoglycan with D,D cross-links (mycobacteria) + 4 D-alanine zwitterion + ω, mono-trans,octa-cis-decaprenyl diphosphate | intracellular | - | MetaCyc_GJ5G_4414_MONOMER | -
MNXR21372_i | H(+) + ω, mono-trans,octa-cis-decaprenyl diphosphate + a peptidoglycan dimer (mycobacteria) <-> 2 N-acetylglucosamine--N-acetylmuramyl-(pentapeptide) pyrophosphoryl-decaprenol | intracellular | 2.4.1.- | MetaCyc_GJ5G_4414_MONOMER | -
MNXR21181_i | 4 H2O + 2 a peptidoglycan dimer (mycobacteria) <-> H(+) + a peptidoglycan with L,D cross-links (mycobacteria) + 4 D-alanine zwitterion + ω, mono-trans,octa-cis-decaprenyl diphosphate | intracellular | - | - | -
MNXR61525_i | undecaprenyldiphosphonato-N-acetyl-(N-acetylglucosaminyl)muramoyl-L-alanyl-gamma-D-glutamyl-L-lysyl-D-alanyl-D-alanine + peptidoglycan <-> peptidoglycan + Undecaprenyl diphosphate | intracellular | 2.4.1.129 | MetaCyc_GJ5G_4414_MONOMER or MetaCyc_GJ5G_5309_MONOMER or MetaCyc_GJ5G_2282_MONOMER | -
MNXR63920_i | H(+) + a peptidoglycan dimer (meso-diaminopimelate containing) + Undecaprenyl diphosphate <-> 2 N-acetylmuramoyl-L-alanyl-D-glutamyl-meso-2,6-diaminopimelyl-D-alanyl-D-alanine-diphosphoundecaprenyl-N-acetylglucosamine | intracellular | 2.4.1.129 | MetaCyc_GJ5G_3258_MONOMER or MetaCyc_GJ5G_4414_MONOMER or MetaCyc_GJ5G_5309_MONOMER or MetaCyc_GJ5G_2282_MONOMER | -
MNXR62355_i | H(+) + a peptidoglycan dimer (tetrapeptide) + Undecaprenyl diphosphate <-> 2 N-acetylmuramoyl-L-alanyl-D-isoglutaminyl-N-(β-D-asparaginyl)-L-lysyl-D-alanine-diphosphoundecaprenyl-N-acetylglucosamine | intracellular | 2.4.1.129 | MetaCyc_GJ5G_4414_MONOMER or MetaCyc_GJ5G_5309_MONOMER or MetaCyc_GJ5G_2282_MONOMER | -
MNXR20329_i | H2O + polyphosphates <-> an oligophosphate | intracellular | 3.6.1.10 | MetaCyc_GJ5G_2242_MONOMER | -
MNXR22022_i | H2O + benzyl-6-hydroxy-2-cyclohexene-on-oyl <-> H(+) + benzyl alcohol + 6-hydroxy-2-cyclohexen-one-carboxylate | intracellular | 3.1.1.1 | MetaCyc_GJ5G_4614_MONOMER or MetaCyc_GJ5G_6447_MONOMER | -
MNXR22021_i | H2O + salicyl-6-hydroxy-2-cyclohexene-on-oyl <-> H(+) + salicyl alcohol + 6-hydroxy-2-cyclohexen-one-carboxylate | intracellular | 3.1.1.1 | MetaCyc_GJ5G_4614_MONOMER or MetaCyc_GJ5G_6447_MONOMER | -
MNXR9196_i | a 16S rRNA pseudouridine516 <-> a 16S rRNA uridine516 | intracellular | 5.4.99.19 | MetaCyc_GJ5G_2153_MONOMER | -
MNXR63182_i | H2O + 3-hydroxy-isobutyryl-CoA <-> H(+) + CoA + 3-hydroxy-2-isobutyrate | intracellular | 3.1.2.4 | MetaCyc_GJ5G_2140_MONOMER | -
MNXR5724_i: 3-Hydroxy-2-methylpropanoyl-CoA hydrolase | H(+) + CoA + 3-hydroxy-2-isobutyrate <-> 3-hydroxy-2-methylpropanoyl-CoA(4-) + H2O | intracellular | 3.1.2.4 | - | -
MNXR62029_i | H2O + methylacrylyl-CoA <-> 3-hydroxy-2-methylpropanoyl-CoA(4-) | intracellular | 4.2.1.17 | MetaCyc_GJ5G_5862_MONOMER or MetaCyc_GJ5G_6037_MONOMER or MetaCyc_GJ5G_6078_MONOMER or MetaCyc_GJ5G_4208_MONOMER or MetaCyc_GJ5G_4530_MONOMER or MetaCyc_GJ5G_4660_MONOMER or MetaCyc_GJ5G_4895_MONOMER or MetaCyc_GJ5G_5585_MONOMER or MetaCyc_GJ5G_5599_MONOMER or MetaCyc_GJ5G_5637_MONOMER or MetaCyc_GJ5G_5642_MONOMER or MetaCyc_GJ5G_5646_MONOMER or MetaCyc_GJ5G_5936_MONOMER or MetaCyc_GJ5G_6015_MONOMER or MetaCyc_GJ5G_6020_MONOMER or MetaCyc_GJ5G_6027_MONOMER or MetaCyc_GJ5G_6155_MONOMER or MetaCyc_GJ5G_6313_MONOMER or MetaCyc_GJ5G_82_MONOMER or MetaCyc_GJ5G_115_MONOMER or MetaCyc_GJ5G_398_MONOMER or MetaCyc_GJ5G_401_MONOMER or MetaCyc_GJ5G_872_MONOMER or MetaCyc_GJ5G_1015_MONOMER or MetaCyc_GJ5G_1278_MONOMER or MetaCyc_GJ5G_1808_MONOMER or MetaCyc_GJ5G_2338_MONOMER or MetaCyc_GJ5G_2517_MONOMER or MetaCyc_GJ5G_2775_MONOMER or MetaCyc_GJ5G_2984_MONOMER or MetaCyc_GJ5G_3379_MONOMER or MetaCyc_GJ5G_3380_MONOMER or MetaCyc_GJ5G_3656_MONOMER or MetaCyc_GJ5G_3716_MONOMER | -
MNXR20312_i | a protein with oxidized disulfide bonds <-> a protein with reduced sulfide groups | intracellular | - | MetaCyc_GJ5G_4630_MONOMER or MetaCyc_GJ5G_6331_MONOMER or MetaCyc_GJ5G_2022_MONOMER | -
MNXR587_i: N-(6-aminohexanoyl)-6-aminohexanoate amidohydrolase | H2O + N-(6-aminohexanoyl)-6-aminohexanoic acid zwitterion <-> 2 6-aminohexanoic acid zwitterion | intracellular | 3.5.1.46 | MetaCyc_GJ5G_5779_MONOMER | -
MNXR49443_i | dipeptide <-> a small peptide | intracellular | - | MetaCyc_GJ5G_1746_MONOMER | -
MNXR62032_i | (S)-methylmalonyl-CoA <-> (R)-methylmalonyl-CoA | intracellular | 5.1.99.1 | - | -
MNXR37344_i | H2O + myo-inositol monophosphate <-> myo-inositol + phosphate | intracellular | 3.1.3.25 | MetaCyc_GJ5G_1123_MONOMER | -
MNXR58022_i | H2O + 1D-myo-inositol 6-phosphate(2-) <-> myo-inositol + phosphate | intracellular | 3.1.3.25 | - | -
MNXR62244_i | myo-inositol + phosphate <-> 1D-myo-inositol (5)-monophosphate + H2O | intracellular | 3.1.3.25 | - | -
MNXR63326_i | H2O + 1D-myo-inositol (2) monophosphate <-> myo-inositol + phosphate | intracellular | - | - | -
MNXR24544_i | a (R)-3-hydroxylignoceroyl-[acp] <-> a trans-tetracos-2-enoyl-[acp] + H2O | intracellular | 2.3.1.- | - | -
MNXR20666_i | H2O + a protein-L-tyrosine phosphate <-> a [protein]-L-tyrosine + phosphate | intracellular | 3.1.3.48 | MetaCyc_GJ5G_3907_MONOMER or MetaCyc_GJ5G_342_MONOMER or MetaCyc_GJ5G_586_MONOMER or MetaCyc_GJ5G_1065_MONOMER | -
MNXR19561_i | H(+) + ADP + a protein-L-tyrosine phosphate <-> ATP + a [protein]-L-tyrosine | intracellular | 2.7.10.1, 2.7.10.2 | MetaCyc_GJ5G_3901_MONOMER or MetaCyc_GJ5G_3906_MONOMER or MetaCyc_GJ5G_2437_MONOMER | -
MNXR24494_i | a (R)-3-hydroxyarachidoyl-[acp] <-> a trans-eicos-2-enoyl-[acp] + H2O | intracellular | 2.3.1.- | - | -
MNXR20028_i | a 3'-terminal unsaturated sugar + a 5'-phosphopolynucleotide <-> a DNA containing abasic site | intracellular | 4.2.99.18 | MetaCyc_GJ5G_1057_MONOMER | -
MNXR24138_i | a DNA containing a apyrimidinic site <-> a damaged DNA pyrimidine | intracellular | 4.2.99.18 | MetaCyc_GJ5G_1057_MONOMER | -
MNXR61727_i | H2O + a (1→4)-β-D-xylan <-> xylotetraose | intracellular | 3.2.1.8 | MetaCyc_GJ5G_922_MONOMER | -
MNXR61705_i | H2O + xylotetraose <-> beta-D-xylose | intracellular | 3.2.1.37 | MetaCyc_GJ5G_4417_MONOMER | -
MNXR20475_i | H(+) + a kanamycin-3-phosphate + ADP <-> kanamycins + ATP | intracellular | 2.7.1.95 | MetaCyc_GJ5G_6039_MONOMER or MetaCyc_GJ5G_6043_MONOMER or MetaCyc_GJ5G_1014_MONOMER | -
MNXR48726_i: (2S)-2-Methylacyl-CoA 2-epimerase | (2R)-2-methylacyl-CoA <-> (2S)-2-methylacyl-CoA | intracellular | 5.1.99.4 | MetaCyc_GJ5G_5507_MONOMER or MetaCyc_GJ5G_5940_MONOMER or MetaCyc_GJ5G_6041_MONOMER or MetaCyc_GJ5G_6052_MONOMER or MetaCyc_GJ5G_6077_MONOMER or MetaCyc_GJ5G_2696_MONOMER or MetaCyc_GJ5G_2769_MONOMER or MetaCyc_GJ5G_2873_MONOMER | -
MNXR20621_i | 2 H2O + 2 a phenoxyl radical of a phenolic donor <-> a phenolic donor + hydrogen peroxide | intracellular | 1.11.1.7 | MetaCyc_GJ5G_4252_MONOMER or MetaCyc_GJ5G_2830_MONOMER | -
MNXR24217_i | a peptidoglycan polymer <-> a peptidoglycan polymer with GlcNAc end + a peptidoglycan polymer with 1,6-anhydromuropeptide end | intracellular | 3.2.1.- | MetaCyc_GJ5G_762_MONOMER | -
MNXR58824_i | H(+) + D-glycero-beta-D-manno-heptose 1,7-bisphosphate + ADP <-> D-glycero-D-manno-heptose 7-phosphate + ATP | intracellular | 2.7.1.167 | MetaCyc_GJ5G_757_MONOMER | -
MNXR19002_i: D-glycero-beta-D-manno-heptose-7-phosphate aldose-ketose-isomerase | sedoheptulose 7-phosphate(2-) <-> D-glycero-D-manno-heptose 7-phosphate | intracellular | 5.3.1.28 | MetaCyc_GJ5G_3673_MONOMER | -
MNXR20038_i | a protein with correct disulfide bonds <-> a protein with incorrect disulfide bonds | intracellular | 5.3.4.1 | MetaCyc_GJ5G_6526_MONOMER or MetaCyc_GJ5G_5404_MONOMER or MetaCyc_GJ5G_2547_MONOMER or MetaCyc_GJ5G_3410_MONOMER | -
MNXR24194_i | a DNA segment <-> a DNA segment in reverse orientation | intracellular | 5.99.1.- | MetaCyc_GJ5G_486_MONOMER | -
MNXR726_i: ATP:1,6-anhydro-N-acetylmuramate 6-phosphotransferase | H2O + 1,6-anhydro-N-acetyl-beta-muramate + ATP <-> H(+) + N-acetyl-beta-muramate 6-phosphate + ADP | intracellular | 2.7.1.170 | MetaCyc_GJ5G_431_MONOMER | -
MNXR26369_i | H(+) + UDP-N-acetylmuramoyl-L-alanyl-gamma-D-glutamyl-L-lysyl-D-alanyl-D-alanine(3-) + ADP + phosphate <-> ATP + D-alanyl-D-alanine + UDP-N-acetylmuramoyl-L-alanyl-D-gamma-glutamyl-L-lysine(3-) | intracellular | 6.3.2.10 | MetaCyc_GJ5G_3341_MONOMER | -
MNXR63919_i | 3-trans,5-cis-tetradecadienoyl-CoA <-> 2-trans,5-cis-tetradecadienoyl-CoA | intracellular | - | - | -
MNXR24269_i | H2O + 2-trans,5-cis-tetradecadienoyl-CoA <-> 3-hydroxy-5-cis-tetradecenoyl-CoA | intracellular | - | MetaCyc_GJ5G_5862_MONOMER or MetaCyc_GJ5G_6037_MONOMER or MetaCyc_GJ5G_6078_MONOMER | -
MNXR2316_i | (6R)-5,10-methenyltetrahydrofolate + ADP + phosphate <-> (6S)-5-formyltetrahydrofolate(2-) + ATP | intracellular | 6.3.3.2 | MetaCyc_GJ5G_178_MONOMER | -
MNXR24228_i | GlcNAc-1,6-anhMurNAc-L-Ala-γ-D-Glu-DAP-D-Ala + H2O <-> N-acetyl-β-D-glucosamine(anhydrous)-N-acetylmuramate + L-alanyl-gamma-D-glutamyl-meso-diaminopimelate-D-alanine | intracellular | 3.5.1.28 | MetaCyc_GJ5G_549_MONOMER or MetaCyc_GJ5G_3296_MONOMER | -
MNXR63890_i | N-acetyl-beta-D-glucosamine + 1,6-anhydro-N-acetyl-beta-muramate <-> N-acetyl-β-D-glucosamine(anhydrous)-N-acetylmuramate + H2O | intracellular | 3.2.1.52 | MetaCyc_GJ5G_2566_MONOMER | -
MNXR61838_i | ATP + double-stranded DNA <-> a negatively supercoiled DNA + ADP + phosphate | intracellular | 5.99.1.3 | MetaCyc_GJ5G_3_MONOMER or MetaCyc_GJ5G_743_MONOMER | -
MNXR20040_i | a negatively supercoiled DNA <-> a relaxed DNA | intracellular | 5.99.1.2 | MetaCyc_GJ5G_2678_MONOMER or MetaCyc_GJ5G_2680_MONOMER or MetaCyc_GJ5G_3822_MONOMER or MetaCyc_GJ5G_2445_MONOMER | -
MNXR20037_i | a cis-Δ3-decenoyl-[acp] <-> a trans-Δ2-decenoyl-[acp] | intracellular | 5.3.3.14 | - | -
MNXR21848_i | all-trans-3,4-didehydrolycopene <-> apo-4'-lycopenal | intracellular | - | MetaCyc_GJ5G_6174_MONOMER | -
MNXR37688_i | ADP + phosphate + 4-(2'-carboxyphenyl)-4-oxobutyryl-CoA <-> CoA + 2-succinatobenzoate + ATP | intracellular | 6.2.1.26 | MetaCyc_GJ5G_3882_MONOMER or MetaCyc_GJ5G_4195_MONOMER or MetaCyc_GJ5G_4206_MONOMER or MetaCyc_GJ5G_4707_MONOMER or MetaCyc_GJ5G_5214_MONOMER or MetaCyc_GJ5G_5431_MONOMER or MetaCyc_GJ5G_5626_MONOMER or MetaCyc_GJ5G_5632_MONOMER or MetaCyc_GJ5G_5650_MONOMER or MetaCyc_GJ5G_5943_MONOMER or MetaCyc_GJ5G_6044_MONOMER or MetaCyc_GJ5G_6309_MONOMER or MetaCyc_GJ5G_1802_MONOMER or MetaCyc_GJ5G_1829_MONOMER or MetaCyc_GJ5G_2336_MONOMER or MetaCyc_GJ5G_2685_MONOMER | -
MNXR21736_i | 4 H(+) + phthalate(2-) + 2,2'-disulfonyl azobenzene + 3-[(4-amino-6-chloro-1,3,5-triazin-2-yl)amino]benzenesulfonate <-> Reactive Blue 5 + hydrogen peroxide | intracellular | 1.11.1.19 | MetaCyc_GJ5G_6096_MONOMER | -
MNXR62919_i | H2O + phosphatidylglycerophosphate (1-octadecenoyl(9Z), 2-palmitoyl) <-> phosphate + 1-18:1-2-16:0-phosphatidylglycerol | intracellular | 3.1.3.27 | - | -
MNXR20822_i | a (R)-3-hydroxycerotoyl-[acp] <-> a trans-hexacos-2-enoyl-[acp] + H2O | intracellular | 2.3.1.- | - | -
MNXR24216_i | 3-methyladenine + a DNA containing a purinic site <-> a DNA with alkylated adenine + H2O | intracellular | 3.2.2.20 | MetaCyc_GJ5G_3646_MONOMER | -
MNXR62102_i | ATP + cob(I)yrinate a,c-diamide <-> adenosylcob(III)yrinate a,c-diamide + triphosphate(4-) | intracellular | 2.5.1.17 | MetaCyc_GJ5G_3120_MONOMER | -
MNXR15580_i: (S)-4-Hydroxymandelate racemase | (S)-4-hydroxymandelate <-> (R)-4-hydroxymandelate | intracellular | 5.1.2.2 | MetaCyc_GJ5G_5981_MONOMER | -
MNXR19655_i | DNA combined with exogenous DNA to form a recombinational junction <-> resolution of recombinational junction formation of two intact strands | intracellular | 3.1.22.4 | MetaCyc_GJ5G_439_MONOMER or MetaCyc_GJ5G_440_MONOMER or MetaCyc_GJ5G_442_MONOMER | -
MNXR56429_i | H(+) + serine zwitterion + phosphate <-> H(+) + O-phosphonatooxyserine(2-) + H2O | intracellular | 3.1.3.3 | MetaCyc_GJ5G_1429_MONOMER or MetaCyc_GJ5G_3110_MONOMER | -
RXN-14026 | CMP + H2O <-> cytidine + phosphate | intracellular | - | MetaCyc_GJ5G_4443_MONOMER | -
MNXR24195_i | 2 H(+) + N-ethylmaleimide <-> N-ethylsuccinimide | intracellular | 1.-.-.- | MetaCyc_GJ5G_4533_MONOMER or MetaCyc_GJ5G_5864_MONOMER | -
MNXR49336_i | peptidylproline (ω = 180) <-> peptidylproline (ω = 0) | intracellular | 5.2.1.8 | MetaCyc_GJ5G_5158_MONOMER or MetaCyc_GJ5G_6152_MONOMER or MetaCyc_GJ5G_454_MONOMER or MetaCyc_GJ5G_843_MONOMER or MetaCyc_GJ5G_1118_MONOMER or MetaCyc_GJ5G_1127_MONOMER or MetaCyc_GJ5G_1128_MONOMER or MetaCyc_GJ5G_1959_MONOMER or MetaCyc_GJ5G_1976_MONOMER or MetaCyc_GJ5G_3064_MONOMER | -
MNXR24434_i | trehalose-trans-methoxy-mono-mycolate + phosphate <-> 6-O-trans-methoxy-mycolyl-trehalose-6-phosphate + H2O | intracellular | 3.1.3.12 | MetaCyc_GJ5G_366_MONOMER | -
MNXR62800_i | theophylline <-> 1,3-dimethyluric acid | intracellular | - | - | -
MNXR62801_i | 3-methylxanthine <-> 3-methylurate | intracellular | - | - | -
MNXR62802_i | 1-methyluric acid <-> 1-methyl-7H-xanthine | intracellular | - | - | -
MNXR24433_i | trehalose-cis-methoxy-mono-mycolate + phosphate <-> 6-O-cis-methoxy-mycolyl-trehalose-6-phosphate + H2O | intracellular | 3.1.3.12 | MetaCyc_GJ5G_366_MONOMER | -
MNXR24436_i | trehalose-trans-keto-mono-mycolate + phosphate <-> 6-O-trans-keto-mycolyl-trehalose-6-phosphate + H2O | intracellular | 3.1.3.12 | MetaCyc_GJ5G_366_MONOMER | -
MNXR24432_i | alpha,alpha'-trehalose 6-mycolate + phosphate <-> 6-O-mycolyl-trehalose-6-phosphate + H2O | intracellular | 3.1.3.12 | MetaCyc_GJ5G_366_MONOMER | -
MNXR24435_i | trehalose-cis-keto-mono-mycolate + phosphate <-> 6-O-cis-keto-mycolyl-trehalose-6-phosphate + H2O | intracellular | 3.1.3.12 | MetaCyc_GJ5G_366_MONOMER | -
MNXR62415_i | H2O + an N-acetyl-D-galactosalaminyl-[glycoprotein] <-> Polysaccharide + N-acetyl-beta-D-galactosamine | intracellular | 3.2.1.52 | MetaCyc_GJ5G_2566_MONOMER | -
MNXR300_i: D-arabinose-5-phosphate aldose-ketose-isomerase | D-arabinose 5-phosphate <-> D-ribulose 5-phosphate(2-) | intracellular | 5.3.1.13 | MetaCyc_GJ5G_6274_MONOMER or MetaCyc_GJ5G_317_MONOMER | -
MNXR62645_i | H2O + beta-D-GlcpNAc-(1->4)-beta-D-GlcpNAc-(1->4)-beta-D-GlcpNAc <-> N-acetyl-D-glucosamine + N,N'-diacetylchitobiose | intracellular | 3.2.1.52 | MetaCyc_GJ5G_2566_MONOMER | -
MNXR24139_i | an AP(apurinic or apyrimidinic) site created by glycosylic bond cleavage <-> a damaged DNA (purine or pyrimidine) | intracellular | 3.2.2.23 | MetaCyc_GJ5G_303_MONOMER | -
MNXR9339_i | H2O + adenosylcobalamin 5'-phosphate <-> adenosylcobalamin + phosphate | intracellular | 3.1.3.73 | MetaCyc_GJ5G_2972_MONOMER | -
MNXR61842_i | H(+) + adenosylcobinamide + ADP + phosphate <-> 1-amino-propan-2-ol + ATP + adenosylcobyrate | intracellular | 6.3.1.10 | MetaCyc_GJ5G_2969_MONOMER or MetaCyc_GJ5G_2970_MONOMER | -
MNXR62606_i | H2O + Asn-tRNA(Asn) <-> 2 H(+) + L-asparagine zwitterion + tRNA(Asn) | intracellular | 3.1.1.29 | MetaCyc_GJ5G_296_MONOMER | -
MNXR61929_i | cyclobutadipyrimidine <-> DNA-Adjacent-Pyrimidines | intracellular | 4.1.99.3 | MetaCyc_GJ5G_772_MONOMER or MetaCyc_GJ5G_2931_MONOMER | -
MNXR20792_i | (S)-4,5-dihydroxypentane-2,3-dione <-> (2S,4S)-2-methyl-2,4-dihydroxydihydrofuran-3-one | intracellular | - | - | -
MNXR20794_i | H2O + (2S,4S)-2-methyl-2,4-dihydroxydihydrofuran-3-one <-> (2S,4S)-2-methyl-2,3,3,4-tetrahydroxytetrahydrofuran | intracellular | - | - | -
MNXR56106_i | H(+) + picolinate + H2O <-> 2-aminomuconic 6-semialdehyde | intracellular | - | - | -
MNXR63002_i | 2-Hydroxy-2,4-pentadienoate <-> (3Z)-2-oxopent-3-enoate | intracellular | - | - | -
MNXR24096_i | H(+) + 3-isopropenyl-6-oxoheptanoate <-> 7-hydroxy-4-isopropenyl-7-methyloxepan-2-one | intracellular | 1.14.13.105 | - | -
MNXR10991_i | H(+) + N-carbamoylglycine <-> hydantoin + H2O | intracellular | 3.5.2.2 | MetaCyc_GJ5G_4296_MONOMER | -
MNXR62124_i | (S)-4,5-dihydroxypentane-2,3-dione <-> (2R,4S)-2-methyl-2,4-dihydroxydihydrofuran-3-one | intracellular | - | - | -
MNXR62125_i | H2O + (2R,4S)-2-methyl-2,4-dihydroxydihydrofuran-3-one <-> (2R,4S)-2-methyltetrahydrofuran-2,3,3,4-tetrol | intracellular | - | - | -
MNXR9911_i: R02857 | H(+) + glycolate + fluoride <-> fluoroacetate + H2O | intracellular | 3.8.1.3 | MetaCyc_GJ5G_131_MONOMER or MetaCyc_GJ5G_207_MONOMER | -
MNXR61895_i | H2O + crotonobetainyl-CoA <-> L-carnitinyl-CoA | intracellular | 4.2.1.- | - | -
MNXR61645_i | double-stranded DNA <-> a 5' phosphodinucleotide + a 5'-phosphooligonucleotide | intracellular | 3.1.21.1 | MetaCyc_GJ5G_5095_MONOMER | -
MNXR62226_i | glycolaldehyde + 2-amino-6-(hydroxymethyl)-7,8-dihydropteridin-4-ol <-> 7,8-dihydromonapterin | intracellular | 4.1.2.25 | MetaCyc_GJ5G_186_MONOMER | -
MNXR19906_i | cleaved repressor LexA <-> repressor LexA | intracellular | 3.4.21.88 | MetaCyc_GJ5G_2089_MONOMER | -
RXN-14006 | S-methyl-5-thio-D-ribulose 1-phosphate(2-) <-> 1-methylthio-xylulose 5-phosphate: C6H11O7PS | intracellular | - | - | -
MNXR20632_i | a phosphorylated isocitrate dehydrogenase + ADP <-> an isocitrate dehydrogenase + ATP | intracellular | 2.7.11.5 | MetaCyc_GJ5G_106_MONOMER | -
MNXR62615_i | 4 H(+) + a trans2,cis-5-dienoyl-CoA <-> a trans3,cis-5-dienoyl-CoA | intracellular | 5.3.3.8 | MetaCyc_GJ5G_1945_MONOMER | -
MNXR9719_i: 3-cis-Dodecenoyl-CoA delta3-cis-delta2-trans-isomerase | trans-dodec-2-enoyl-CoA(4-) <-> cis-dodec-3-enoyl-CoA(4-) | intracellular | 5.3.3.8 | MetaCyc_GJ5G_1945_MONOMER | -
MNXR12826_i | H2O + folate <-> 4-\{[(2-amino-4-hydroxypteridin-6-yl)methyl]amino\}benzoate + glutamate(1-) | intracellular | 3.4.17.11 | MetaCyc_GJ5G_5346_MONOMER or MetaCyc_GJ5G_24_MONOMER | -
MNXR37040_i: beta-Lactamhydrolase | beta-lactam + H2O <-> a substituted β-amino acid | intracellular | 3.5.2.6 | MetaCyc_GJ5G_6329_MONOMER or MetaCyc_GJ5G_4883_MONOMER or MetaCyc_GJ5G_349_MONOMER or MetaCyc_GJ5G_1863_MONOMER | -
MNXR8726_i: cis-stilbene-oxide hydrolase | H2O + cis-stilbene oxide <-> (R,R)-hydrobenzoin | intracellular | 3.3.2.9 | MetaCyc_GJ5G_5542_MONOMER or MetaCyc_GJ5G_1846_MONOMER | -
BIOMASS_REACTION | glycine + L-tyrosine zwitterion + L-aspartate(1-) + L-lysinium(1+) + L-threonine zwitterion + L-isoleucine zwitterion + L-leucine zwitterion + L-valine zwitterion + L-argininium(1+) + L-asparagine zwitterion + glutamate(1-) + L-glutamine zwitterion + L-proline + L-histidine zwitterion + L-alanine zwitterion + L-serine + L-cysteine zwitterion + L-methionine zwitterion + L-phenylalanine + L-tryptophan zwitterion + AMP + GMP(3-) + CMP + UMP(2-) + dAMP + dGMP(2-) + dCMP(2-) + dTMP + glycogen + ATP -> ADP + phosphate + biomass | biomass | - | - | -
MNXR63593_i | hydrogen peroxide + 2 Betanidin <-> betanidin quinone + 2 H2O + Betanidin | intracellular | 1.11.1.7 | MetaCyc_GJ5G_4252_MONOMER or MetaCyc_GJ5G_2830_MONOMER | -
MNXR62024_i | H(+) + isobutyryl-CoA + FAD <-> H(+) + FADH2 + methylacrylyl-CoA | intracellular | 1.3.8.- | MetaCyc_GJ5G_110_MONOMER | -
MNXR62052_i | a 2-deoxy-D-ribosyl-base + nucleobase <-> a 2-deoxy-D-ribosyl-base + nucleobase | intracellular | 2.4.2.6 | MetaCyc_GJ5G_602_MONOMER | -
MNXR19827_i | polypeptide <-> 2 polypeptide | intracellular | 3.4.11.-, 3.4.11.2, 3.4.21.- | MetaCyc_GJ5G_915_MONOMER | -
MNXR20651_i | ATP + long chain polyphosphate <-> long chain polyphosphate + ADP | intracellular | 2.7.4.1 | MetaCyc_GJ5G_5899_MONOMER or MetaCyc_GJ5G_2316_MONOMER | -
MNXR20341_i | H2O + long chain polyphosphate <-> long chain polyphosphate + phosphate | intracellular | 3.6.1.11 | MetaCyc_GJ5G_2315_MONOMER | -